Pentose and glucuronate interconversions in Bacillus thuringiensis HD 789
Subsystem of AGORA2 Bacillus thuringiensis HD 789, a genome-scale metabolic model of Bacillus thuringiensis HD 789, version 2.01. It holds 3 reactions and 4 genes.

1. L-arabinitol:NADP oxidoreductase, EC 1.1.1.21
   L-arabinitol + Nicotinamide adenine dinucleotide phosphate ⇌ L-arabinose + proton + Nicotinamide adenine dinucleotide phosphate - reduced  (cytosol)
   Genes: BTF1_RS26725 or BTF1_RS18425 or BTF1_RS23490
   MetaNetX MNXR757

2. L-ribulose-5-phosphate 3-epimerase, EC 5.1.3.22, 5.-.-.-
   L-Ribulose 5-phosphate ⇌ L-Xylulose 5-phosphate  (cytosol)
   Genes: 1217737.3.3537_38.peg
   MetaNetX MNXR5347

3. UDPglucoseNAD+ oxidoreductase, EC 1.1.1.22
   Water + 2 Nicotinamide adenine dinucleotide + UDPglucose ⇌ 3 proton + 2 Nicotinamide adenine dinucleotide - reduced + UDP-D-glucuronate  (cytosol)
   MetaNetX MNXR70030